OCT_reduced_model_CF_WT_P2_Bio143 (LewisLabUCSD/iCHO3K): PROPANOATE METABOLISM
Organism: an organism or community that the file does not name
5 reactions and 12 genes.

reaction | equation | compartment | EC | gene rule | PMID
2-Hydroxybutyrate:NAD+ oxidoreductase | nicotinamide adenine dinucleotide + 2 hydroxybutyrate c4h7o3 <=> proton + nicotinamide adenine dinucleotide - reduced + 2-oxobutanoate | cytosol | 1.1.1.27 | Ldha or Ldhb or Uevld or Ldhd or LOC100770821 or LOC100751672 | -
Acetoacetyl-CoA:acetate CoA-transferase | atp c10h12n5o13p3 + coenzyme a + acetoacetate => amp c10h12n5o7p + diphosphate + acetoacetyl-coa | cytosol | 6.2.1.16 | Aacs | -
acetate-CoA ligase (ADP-forming) | atp c10h12n5o13p3 + coenzyme a + propionate (n-c3:0) => phosphate + adp c10h12n5o10p2 + propanoyl-coa | cytosol | 6.2.1.13 | Acss2 | -
Acetoacetate decarboxylation (irreversible), mitochondrial | proton + acetoacetate => co2 + Acetone | mitochondrion | 4.1.1.4 | - | -
EC:1.2.7.2 | coenzyme a + nicotinamide adenine dinucleotide + 2-oxobutanoate <=> nicotinamide adenine dinucleotide - reduced + co2 + propanoyl-coa | mitochondrion | - | Bckdha and Bckdhb and Dld and LOC100759869 | -